# Metabolic pathways - Streptomyces angustmyceticus (part 2 of 9)
KEGG pathway sanu01100
Organism: Streptomyces angustmyceticus (Prokaryotes > Bacteria > Actinomycetota > Streptomyces)
The steps and any description are KEGG's general ones. This genome's genes are matched to them by orthology.

Cobalamin biosynthesis, cobyrinate a,c-diamide => cobalamin (module M00122, complete in this genome):
Step 5: Adenosyl cobinamide phosphate <=> Adenosine-GDP-cobinamide. Adenosyl cobinamide phosphate + GTP <=> Adenosine-GDP-cobinamide + Diphosphate (R05222, EC 2.7.7.62). Catalysed by adenosylcobinamide kinase / adenosylcobinamide-phosphate guanylyltransferase: K7396_26095.
Step 6: New starting compound: Dimethylbenzimidazole <=> N1-(5-Phospho-alpha-D-ribosyl)-5,6-dimethylbenzimidazole. Nicotinate D-ribonucleotide + Dimethylbenzimidazole <=> Nicotinate + N1-(5-Phospho-alpha-D-ribosyl)-5,6-dimethylbenzimidazole + H+ (R04148, EC 2.4.2.21). Catalysed by nicotinate-nucleotide--dimethylbenzimidazole phosphoribosyltransferase: cobT (K7396_26085), cobT (K7396_29275).
Step 7: N1-(5-Phospho-alpha-D-ribosyl)-5,6-dimethylbenzimidazole <=> alpha-Ribazole. N1-(5-Phospho-alpha-D-ribosyl)-5,6-dimethylbenzimidazole + H2O <=> alpha-Ribazole + Orthophosphate (R04594, EC 3.1.3.73). Catalysed by ribonuclease H / adenosylcobalamin/alpha-ribazole phosphatase: K7396_25470.
Step 8: Adenosine-GDP-cobinamide + alpha-Ribazole <=> Cobamide coenzyme. Cobamide coenzyme + GMP <=> Adenosine-GDP-cobinamide + alpha-Ribazole (R05223, EC 2.7.8.26). Catalysed by adenosylcobinamide-GDP ribazoletransferase: K7396_26065.

Gluconeogenesis, oxaloacetate => fructose-6P (module M00003, complete in this genome):
Step 1: Oxaloacetate <=> Phosphoenolpyruvate. GTP + Oxaloacetate <=> GDP + Phosphoenolpyruvate + CO2 (R00431, EC 4.1.1.32). Catalysed by phosphoenolpyruvate carboxykinase (GTP): K7396_13210. Alternatively: ITP + Oxaloacetate <=> IDP + Phosphoenolpyruvate + CO2 (R00726, EC 4.1.1.32). Catalysed by phosphoenolpyruvate carboxykinase (GTP): K7396_13210.
Step 2: Phosphoenolpyruvate <=> 2-Phospho-D-glycerate. Reaction R00658 (eno), as in step 9 of module M00001.
Step 3: 2-Phospho-D-glycerate <=> 3-Phospho-D-glycerate. Reaction R01518 (K7396_15165), as in step 8 of module M00001.
Step 4: 3-Phospho-D-glycerate <=> 3-Phospho-D-glyceroyl phosphate. Reaction R01512 (K7396_27230), as in step 7 of module M00001.
Step 5: 3-Phospho-D-glyceroyl phosphate <=> D-Glyceraldehyde 3-phosphate. Reaction R01061 (K7396_13190, gap), as in step 6 of module M00001.
Step 6: D-Glyceraldehyde 3-phosphate <=> Glycerone phosphate. Reaction R01015 (tpiA), as in step 5 of module M00001.
Step 7: Glycerone phosphate + D-Glyceraldehyde 3-phosphate <=> D-Fructose 1,6-bisphosphate. Reaction R01068 (K7396_06450, fbaA), as in step 4 of module M00001.
Step 8: D-Fructose 1,6-bisphosphate <=> D-Fructose 6-phosphate. D-Fructose 1,6-bisphosphate + H2O <=> D-Fructose 6-phosphate + Orthophosphate (R00762, EC 3.1.3.11). Catalysed by fructose-1,6-bisphosphatase II: glpX (K7396_12905).

C5 isoprenoid biosynthesis, non-mevalonate pathway (module M00096, complete in this genome):
Step 1: D-Glyceraldehyde 3-phosphate + Pyruvate <=> 1-Deoxy-D-xylulose 5-phosphate. Pyruvate + D-Glyceraldehyde 3-phosphate <=> 1-Deoxy-D-xylulose 5-phosphate + CO2 (R05636, EC 2.2.1.7). Catalysed by 1-deoxy-D-xylulose-5-phosphate synthase: dxs (K7396_08615).
Step 2: 1-Deoxy-D-xylulose 5-phosphate <=> 2-C-Methyl-D-erythritol 4-phosphate. 2-C-Methyl-D-erythritol 4-phosphate + NADP+ <=> 1-Deoxy-D-xylulose 5-phosphate + NADPH + H+ (R05688, EC 1.1.1.267). Catalysed by 1-deoxy-D-xylulose-5-phosphate reductoisomerase: dxr (K7396_10040).
Step 3: 2-C-Methyl-D-erythritol 4-phosphate <=> 4-(Cytidine 5'-diphospho)-2-C-methyl-D-erythritol. 2-C-Methyl-D-erythritol 4-phosphate + CTP <=> 4-(Cytidine 5'-diphospho)-2-C-methyl-D-erythritol + Diphosphate (R05633, EC 2.7.7.60). Catalysed by 2-C-methyl-D-erythritol 4-phosphate cytidylyltransferase: ispD (K7396_15120).
Step 4: 4-(Cytidine 5'-diphospho)-2-C-methyl-D-erythritol <=> 2-Phospho-4-(cytidine 5'-diphospho)-2-C-methyl-D-erythritol. 4-(Cytidine 5'-diphospho)-2-C-methyl-D-erythritol + ATP <=> 2-Phospho-4-(cytidine 5'-diphospho)-2-C-methyl-D-erythritol + ADP (R05634, EC 2.7.1.148). Catalysed by 4-diphosphocytidyl-2-C-methyl-D-erythritol kinase: K7396_21555.
Step 5: 2-Phospho-4-(cytidine 5'-diphospho)-2-C-methyl-D-erythritol <=> 2-C-Methyl-D-erythritol 2,4-cyclodiphosphate. 2-Phospho-4-(cytidine 5'-diphospho)-2-C-methyl-D-erythritol <=> 2-C-Methyl-D-erythritol 2,4-cyclodiphosphate + CMP (R05637, EC 4.6.1.12). Catalysed by 2-C-methyl-D-erythritol 2,4-cyclodiphosphate synthase: ispF (K7396_15115).
Step 6: 2-C-Methyl-D-erythritol 2,4-cyclodiphosphate <=> 1-Hydroxy-2-methyl-2-butenyl 4-diphosphate. 2-C-Methyl-D-erythritol 2,4-cyclodiphosphate + 2 Reduced ferredoxin <=> 1-Hydroxy-2-methyl-2-butenyl 4-diphosphate + H2O + 2 Oxidized ferredoxin (R08689, EC 1.17.7.1). Catalysed by (E)-4-hydroxy-3-methylbut-2-enyl-diphosphate synthase: ispG (K7396_10030). Alternatively: 1-Hydroxy-2-methyl-2-butenyl 4-diphosphate + H2O + Oxidized flavodoxin <=> 2-C-Methyl-D-erythritol 2,4-cyclodiphosphate + Reduced flavodoxin (R10859, EC 1.17.7.3). Catalysed by (E)-4-hydroxy-3-methylbut-2-enyl-diphosphate synthase: ispG.
Step 7: 1-Hydroxy-2-methyl-2-butenyl 4-diphosphate <=> Isopentenyl diphosphate. 1-Hydroxy-2-methyl-2-butenyl 4-diphosphate + 2 Reduced ferredoxin + 2 H+ <=> Isopentenyl diphosphate + 2 Oxidized ferredoxin + H2O (R05884, EC 1.17.7.4). Catalysed by 4-hydroxy-3-methylbut-2-en-1-yl diphosphate reductase: K7396_12875.
Step 8: Isopentenyl diphosphate <=> Dimethylallyl diphosphate (R01123, EC 5.3.3.2). Catalysed by isopentenyl-diphosphate Delta-isomerase: idi (K7396_06275).

Heme biosynthesis, bacteria, glutamyl-tRNA => coproporphyrin III => heme (module M00926, complete in this genome):
Step 1: L-Glutamyl-tRNA(Glu) <=> (S)-4-Amino-5-oxopentanoate. L-Glutamyl-tRNA(Glu) + NADPH + H+ <=> (S)-4-Amino-5-oxopentanoate + tRNA(Glu) + NADP+ (R04109, EC 1.2.1.70). Catalysed by glutamyl-tRNA reductase: K7396_19460.
Step 2: (S)-4-Amino-5-oxopentanoate <=> 5-Aminolevulinate. 5-Aminolevulinate <=> (S)-4-Amino-5-oxopentanoate (R02272, EC 5.4.3.8). Catalysed by glutamate-1-semialdehyde 2,1-aminomutase: hemL (K7396_19585).
Step 3: 5-Aminolevulinate <=> Porphobilinogen. 2 5-Aminolevulinate <=> Porphobilinogen + 2 H2O (R00036, EC 4.2.1.24). Catalysed by porphobilinogen synthase: hemB (K7396_19485).
Step 4: Porphobilinogen <=> Hydroxymethylbilane. 4 Porphobilinogen + H2O <=> Hydroxymethylbilane + 4 Ammonia (R00084, EC 2.5.1.61). Catalysed by hydroxymethylbilane synthase: hemC (K7396_19465), hemC (K7396_34570).
Step 5: Hydroxymethylbilane <=> Uroporphyrinogen III. Hydroxymethylbilane <=> Uroporphyrinogen III + H2O (R03165, EC 4.2.1.75). Catalysed by uroporphyrinogen-III synthase: K7396_22550; uroporphyrinogen III methyltransferase / synthase: K7396_19470.
Step 6: Uroporphyrinogen III <=> Coproporphyrinogen III. Uroporphyrinogen III <=> Coproporphyrinogen III + 4 CO2 (R03197, EC 4.1.1.37). Catalysed by uroporphyrinogen decarboxylase: hemE (K7396_08555).
Step 7: Coproporphyrinogen III <=> Coproporphyrin III. Coproporphyrinogen III + 3 Oxygen <=> Coproporphyrin III + 3 Hydrogen peroxide (R04178, EC 1.3.3.15). Catalysed by protoporphyrinogen/coproporphyrinogen III oxidase: hemG (K7396_08540).
Step 8: Coproporphyrin III <=> Fe-coproporphyrin III. Fe-coproporphyrin III + 2 H+ <=> Coproporphyrin III + Fe2+ (R11329, EC 4.99.1.9). Catalysed by protoporphyrin/coproporphyrin ferrochelatase: K7396_09225.
Step 9: Fe-coproporphyrin III <=> Heme. Fe-coproporphyrin III + 2 Hydrogen peroxide <=> Heme + 2 CO2 + 4 H2O (R11522, EC 1.3.98.5). Catalysed by hydrogen peroxide-dependent heme synthase: K7396_08535.

Deoxyribonucleotide biosynthesis, ADP/GDP/CDP/UDP => dATP/dGTP/dCTP/dUTP (module M00053, complete in this genome):
Step 1: ADP <=> dADP. dADP + Thioredoxin disulfide + H2O <=> Thioredoxin + ADP (R02017, EC 1.17.4.1). Catalysed by ribonucleoside-diphosphate reductase alpha chain: K7396_09455, K7396_12125; ribonucleoside-diphosphate reductase beta chain: K7396_12130.
Step 2: dADP <=> dATP. ATP + dADP <=> ADP + dATP (R01137, EC 2.7.4.6). Catalysed by nucleoside-diphosphate kinase: ndk (K7396_23965).
Step 3: New starting compound: GDP <=> dGDP. dGDP + Thioredoxin disulfide + H2O <=> GDP + Thioredoxin (R02019, EC 1.17.4.1). Catalysed by ribonucleoside-diphosphate reductase alpha chain: K7396_09455, K7396_12125; ribonucleoside-diphosphate reductase beta chain: K7396_12130.
Step 4: dGDP <=> dGTP. ATP + dGDP <=> ADP + dGTP (R01857, EC 2.7.4.6). Catalysed by nucleoside-diphosphate kinase: ndk.
Step 5: New starting compound: CDP <=> dCDP. dCDP + Thioredoxin disulfide + H2O <=> Thioredoxin + CDP (R02024, EC 1.17.4.1). Catalysed by ribonucleoside-diphosphate reductase alpha chain: K7396_09455, K7396_12125; ribonucleoside-diphosphate reductase beta chain: K7396_12130.
Step 6: dCDP <=> dCTP. ATP + dCDP <=> ADP + dCTP (R02326, EC 2.7.4.6). Catalysed by nucleoside-diphosphate kinase: ndk.
Step 7: New starting compound: UDP <=> dUDP. dUDP + Thioredoxin disulfide + H2O <=> Thioredoxin + UDP (R02018, EC 1.17.4.1). Catalysed by ribonucleoside-diphosphate reductase alpha chain: K7396_09455, K7396_12125; ribonucleoside-diphosphate reductase beta chain: K7396_12130.
Step 8: dUDP <=> dUTP. ATP + dUDP <=> ADP + dUTP (R02331, EC 2.7.4.6). Catalysed by nucleoside-diphosphate kinase: ndk.

Siroheme biosynthesis, glutamyl-tRNA => siroheme (module M00846, complete in this genome):
Step 1: L-Glutamyl-tRNA(Glu) <=> (S)-4-Amino-5-oxopentanoate. Reaction R04109 (K7396_19460), as in step 1 of module M00926.
Step 2: (S)-4-Amino-5-oxopentanoate <=> 5-Aminolevulinate. Reaction R02272 (hemL), as in step 2 of module M00926.
Step 3: 5-Aminolevulinate <=> Porphobilinogen. Reaction R00036 (hemB), as in step 3 of module M00926.
Step 4: Porphobilinogen <=> Hydroxymethylbilane. Reaction R00084 (hemC), as in step 4 of module M00926.
Step 5: Hydroxymethylbilane <=> Uroporphyrinogen III. Reaction R03165 (K7396_22550, K7396_19470), as in step 5 of module M00926.
Step 6: Uroporphyrinogen III <=> Precorrin 2. 2 S-Adenosyl-L-methionine + Uroporphyrinogen III <=> 2 S-Adenosyl-L-homocysteine + Precorrin 2 (R03194, EC 2.1.1.107). Catalysed by uroporphyrin-III C-methyltransferase / precorrin-2 dehydrogenase / sirohydrochlorin ferrochelatase: cobA (K7396_29280); uroporphyrinogen III methyltransferase / synthase: K7396_19470.
Step 7: Precorrin 2 <=> Sirohydrochlorin. Precorrin 2 + NAD+ <=> Sirohydrochlorin + NADH + H+ (R03947, EC 1.3.1.76). Catalysed by uroporphyrin-III C-methyltransferase / precorrin-2 dehydrogenase / sirohydrochlorin ferrochelatase: cobA.
Step 8: Sirohydrochlorin <=> Siroheme. Siroheme + 2 H+ <=> Fe2+ + Sirohydrochlorin (R02864, EC 4.99.1.4). Catalysed by uroporphyrin-III C-methyltransferase / precorrin-2 dehydrogenase / sirohydrochlorin ferrochelatase: cobA.

UDP-MurNAc biosynthesis, Fru-6P => UDP-MurNAc (module M00995, complete in this genome):
Step 1: D-Fructose 6-phosphate <=> D-Glucosamine 6-phosphate. L-Glutamine + D-Fructose 6-phosphate <=> L-Glutamate + D-Glucosamine 6-phosphate (R00768, EC 2.6.1.16). Catalysed by glutamine---fructose-6-phosphate transaminase (isomerizing): glmS (K7396_20410), glmS (K7396_23265).
Step 2: D-Glucosamine 6-phosphate <=> alpha-D-Glucosamine 1-phosphate. alpha-D-Glucosamine 1-phosphate <=> D-Glucosamine 6-phosphate (R02060, EC 5.4.2.10). Catalysed by phosphoglucosamine mutase: glmM (K7396_20390).
Step 3: alpha-D-Glucosamine 1-phosphate <=> N-Acetyl-alpha-D-glucosamine 1-phosphate. Acetyl-CoA + alpha-D-Glucosamine 1-phosphate <=> CoA + N-Acetyl-alpha-D-glucosamine 1-phosphate (R05332, EC 2.3.1.157). Catalysed by bifunctional UDP-N-acetylglucosamine pyrophosphorylase / glucosamine-1-phosphate N-acetyltransferase: glmU (K7396_21710).
Step 4: N-Acetyl-alpha-D-glucosamine 1-phosphate <=> UDP-N-acetyl-alpha-D-glucosamine. UTP + N-Acetyl-alpha-D-glucosamine 1-phosphate <=> Diphosphate + UDP-N-acetyl-alpha-D-glucosamine (R00416, EC 2.7.7.23). Catalysed by bifunctional UDP-N-acetylglucosamine pyrophosphorylase / glucosamine-1-phosphate N-acetyltransferase: glmU.
Step 5: UDP-N-acetyl-alpha-D-glucosamine <=> UDP-N-acetyl-3-(1-carboxyvinyl)-D-glucosamine. Phosphoenolpyruvate + UDP-N-acetyl-alpha-D-glucosamine <=> UDP-N-acetyl-3-(1-carboxyvinyl)-D-glucosamine + Orthophosphate (R00660, EC 2.5.1.7). Catalysed by UDP-N-acetylglucosamine 1-carboxyvinyltransferase: K7396_08680, murA (K7396_22590).
Step 6: UDP-N-acetyl-3-(1-carboxyvinyl)-D-glucosamine <=> UDP-N-acetylmuramate. UDP-N-acetylmuramate + NAD+ <=> UDP-N-acetyl-3-(1-carboxyvinyl)-D-glucosamine + NADH + H+ (R03191, EC 1.3.1.98). Catalysed by UDP-N-acetylmuramate dehydrogenase: K7396_04665, K7396_20120. Alternatively: UDP-N-acetylmuramate + NADP+ <=> UDP-N-acetyl-3-(1-carboxyvinyl)-D-glucosamine + NADPH + H+ (R03192, EC 1.3.1.98). Catalysed by UDP-N-acetylmuramate dehydrogenase: K7396_04665, K7396_20120.

NAD biosynthesis, aspartate => quinolinate => NAD (module M00115, complete in this genome):
Step 1: L-Aspartate <=> Iminoaspartate. L-Aspartate + Oxygen <=> Iminoaspartate + Hydrogen peroxide (R00481, EC 1.4.3.16). Catalysed by L-aspartate oxidase: K7396_15765.
Step 2: Iminoaspartate <=> Quinolinate. Quinolinate + 2 H2O + Orthophosphate <=> Iminoaspartate + Glycerone phosphate (R04292, EC 2.5.1.72). Catalysed by quinolinate synthase: nadA (K7396_26145).
Step 3: Quinolinate <=> Nicotinate D-ribonucleotide. Nicotinate D-ribonucleotide + Diphosphate + CO2 <=> Quinolinate + 5-Phospho-alpha-D-ribose 1-diphosphate (R03348, EC 2.4.2.19). Catalysed by nicotinate-nucleotide pyrophosphorylase (carboxylating): nadC (K7396_15760).
Step 4: Nicotinate D-ribonucleotide <=> Deamino-NAD+. ATP + Nicotinate D-ribonucleotide <=> Diphosphate + Deamino-NAD+ (R03005, EC 2.7.7.18). Catalysed by nicotinate-nucleotide adenylyltransferase: nadD (K7396_24090).
Step 5: Deamino-NAD+ <=> NAD+. ATP + Deamino-NAD+ + Ammonia <=> AMP + Diphosphate + NAD+ (R00189, EC 6.3.1.5). Catalysed by NAD+ synthase: nadE (K7396_11100). Alternatively: ATP + Deamino-NAD+ + L-Glutamine + H2O <=> AMP + Diphosphate + NAD+ + L-Glutamate (R00257, EC 6.3.5.1). Catalysed by NAD+ synthase (glutamine-hydrolysing): K7396_25730.

Threonine biosynthesis, aspartate => homoserine => threonine (module M00018, complete in this genome):
Step 1: L-Aspartate <=> 4-Phospho-L-aspartate. Reaction R00480 (K7396_16600), as in step 1 of module M00016.
Step 2: 4-Phospho-L-aspartate <=> L-Aspartate 4-semialdehyde. Reaction R02291 (K7396_16595, K7396_23820), as in step 2 of module M00016.
Step 3: L-Aspartate 4-semialdehyde <=> L-Homoserine. L-Homoserine + NAD+ <=> L-Aspartate 4-semialdehyde + NADH + H+ (R01773, EC 1.1.1.3). Catalysed by homoserine dehydrogenase: K7396_11605. Alternatively: L-Homoserine + NADP+ <=> L-Aspartate 4-semialdehyde + NADPH + H+ (R01775, EC 1.1.1.3). Catalysed by homoserine dehydrogenase: K7396_11605.
Step 4: L-Homoserine <=> O-Phospho-L-homoserine. ATP + L-Homoserine <=> ADP + O-Phospho-L-homoserine (R01771, EC 2.7.1.39). Catalysed by homoserine kinase: thrB (K7396_11595).
Step 5: O-Phospho-L-homoserine <=> L-Threonine. O-Phospho-L-homoserine + H2O <=> L-Threonine + Orthophosphate (R01466, EC 4.2.3.1). Catalysed by threonine synthase: K7396_03590, thrC (K7396_11600), thrC (K7396_14920).

Lycopene biosynthesis, geranylgeranyl-PP => lycopene (module M00097, complete in this genome):
Step 1: Geranylgeranyl diphosphate <=> Prephytoene diphosphate. 2 Geranylgeranyl diphosphate <=> Diphosphate + Prephytoene diphosphate (R02065, EC 2.5.1.32). Catalysed by 15-cis-phytoene synthase: K7396_01440, hpnD (K7396_06230), K7396_25525.
Step 2: Prephytoene diphosphate <=> 15-cis-Phytoene. Prephytoene diphosphate <=> Diphosphate + 15-cis-Phytoene (R04218, EC 2.5.1.32). Catalysed by 15-cis-phytoene synthase: K7396_01440, hpnD, K7396_25525.
Step 3: 15-cis-Phytoene <=> 15,9'-dicis-Phytofluene. Reaction R09653. No gene is listed for this step.
Step 4: 15,9'-dicis-Phytofluene <=> 9,15,9'-tricis-zeta-Carotene. Reaction R09654. No gene is listed for this step.
Step 5: 9,15,9'-tricis-zeta-Carotene <=> 9,9'-dicis-zeta-Carotene. Reaction R09655. No gene is listed for this step.
Step 6: 9,9'-dicis-zeta-Carotene <=> 7,9,9'-tricis-Neurosporene. Reaction R09656. No gene is listed for this step.
Step 7: 7,9,9'-tricis-Neurosporene <=> 7,9,7',9'-tetracis-Lycopene. Reaction R09658. No gene is listed for this step.
Step 8: 7,9,7',9'-tetracis-Lycopene <=> Lycopene. Reaction R07512. No gene is listed for this step.
Step 9: From the product of step 2: 15-cis-Phytoene <=> all-trans-Phytofluene. 15-cis-Phytoene + Acceptor <=> all-trans-Phytofluene + Reduced acceptor (R09692, EC 1.3.99.28, 1.3.99.29, 1.3.99.31). Catalysed by phytoene desaturase: crtI (K7396_01445).
Step 10: all-trans-Phytofluene <=> all-trans-zeta-Carotene. all-trans-Phytofluene + Acceptor <=> all-trans-zeta-Carotene + Reduced acceptor (R04787, EC 1.3.99.28, 1.3.99.29, 1.3.99.31). Catalysed by phytoene desaturase: crtI.
Step 11: all-trans-zeta-Carotene <=> all-trans-Neurosporene. all-trans-zeta-Carotene + Reduced acceptor + Oxygen <=> all-trans-Neurosporene + 2 H2O + Acceptor (R04798, EC 1.3.99.26, 1.3.99.28, 1.3.99.31). Catalysed by phytoene desaturase: crtI.
Step 12: all-trans-Neurosporene <=> Lycopene. all-trans-Neurosporene + Reduced acceptor + Oxygen <=> Lycopene + Acceptor + 2 H2O (R04800, EC 1.3.99.26, 1.3.99.31). Catalysed by phytoene desaturase: crtI.

Purine degradation, xanthine => urea (module M00546, complete in this genome):
Step 1: Xanthine <=> Urate. Xanthine + NAD+ + H2O <=> Urate + NADH + H+ (R02103, EC 1.17.1.4). Catalysed by xanthine dehydrogenase YagR molybdenum-binding subunit: K7396_00800, K7396_01345, K7396_04730; xanthine dehydrogenase YagS FAD-binding subunit: K7396_00795, K7396_01350, K7396_04735; xanthine dehydrogenase YagT iron-sulfur-binding subunit: K7396_00790, K7396_01355.
Step 2: Urate <=> 5-Hydroxyisourate. Urate + Oxygen + H2O <=> 5-Hydroxyisourate + Hydrogen peroxide (R02106, EC 1.7.3.3). Catalysed by urate oxidase: pucL (K7396_07820).
Step 3: 5-Hydroxyisourate <=> 5-Hydroxy-2-oxo-4-ureido-2,5-dihydro-1H-imidazole-5-carboxylate. 5-Hydroxyisourate + H2O <=> 5-Hydroxy-2-oxo-4-ureido-2,5-dihydro-1H-imidazole-5-carboxylate (R06601, EC 3.5.2.17). Catalysed by 5-hydroxyisourate hydrolase: uraH (K7396_07825).
Step 4: 5-Hydroxy-2-oxo-4-ureido-2,5-dihydro-1H-imidazole-5-carboxylate <=> (S)-Allantoin. 5-Hydroxy-2-oxo-4-ureido-2,5-dihydro-1H-imidazole-5-carboxylate <=> (S)-Allantoin + CO2 (R06604, EC 4.1.1.97). Catalysed by 2-oxo-4-hydroxy-4-carboxy-5-ureidoimidazoline decarboxylase: uraD (K7396_07830), K7396_13855.
Step 5: (S)-Allantoin <=> Allantoate. (S)-Allantoin + H2O <=> Allantoate (R02425, EC 3.5.2.5). Catalysed by allantoinase: allB (K7396_07760).
Step 6: Allantoate <=> Urea. Allantoate + H2O <=> (S)-Ureidoglycolate + Urea (R02422, EC 3.5.3.4). Catalysed by allantoicase: alc (K7396_23805).

Pyrimidine deoxyribonucleotide biosynthesis, UDP => dTTP (module M00938, complete in this genome):
Step 1: UDP <=> dUDP. Reaction R02018 (K7396_09455, K7396_12125, K7396_12130), as in step 7 of module M00053.
Step 2: dUDP <=> dUTP. Reaction R02331 (ndk), as in step 8 of module M00053.
Step 3: dUTP <=> dUMP. dUTP + H2O <=> dUMP + Diphosphate (R02100, EC 3.6.1.23). Catalysed by dUTP diphosphatase: dut (K7396_09180).
Step 4: dUMP <=> dTMP. 5,10-Methylenetetrahydrofolate + dUMP + NADPH + H+ <=> Tetrahydrofolate + dTMP + NADP+ (R06613, EC 2.1.1.148). Catalysed by thymidylate synthase (FAD): thyX (K7396_09825), thyX (K7396_34335).
Step 5: dTMP <=> dTDP. ATP + dTMP <=> ADP + dTDP (R02094, EC 2.7.4.9). Catalysed by dTMP kinase: tmk (K7396_16300).
Step 6: dTDP <=> dTTP. ATP + dTDP <=> ADP + dTTP (R02093, EC 2.7.4.6). Catalysed by nucleoside-diphosphate kinase: ndk.

Adenine ribonucleotide degradation, AMP => Urate (module M00958, complete in this genome):
Step 1: AMP <=> IMP. Reaction R00181. No gene is listed for this step.
Step 2: IMP <=> Inosine. IMP + H2O <=> Inosine + Orthophosphate (R01126, EC 3.1.3.5). Catalysed by 5'-nucleotidase: K7396_15235, K7396_29215; 5'-nucleotidase: K7396_23020.
Step 3: From the substrate of step 1: AMP <=> Adenosine. AMP + H2O <=> Adenosine + Orthophosphate (R00183, EC 3.1.3.5). Catalysed by 5'-nucleotidase: K7396_15235, K7396_29215; 5'-nucleotidase: K7396_23020.
Step 4: Adenosine <=> Inosine. Adenosine + H2O <=> Inosine + Ammonia (R01560, EC 3.5.4.4). Catalysed by adenosine deaminase: K7396_13695, K7396_20125; purine-nucleoside/S-methyl-5'-thioadenosine phosphorylase / adenosine deaminase: pgeF (K7396_26540).
Step 5: Inosine <=> Hypoxanthine. Inosine + Orthophosphate <=> Hypoxanthine + alpha-D-Ribose 1-phosphate (R01863, EC 2.4.2.1). Catalysed by purine-nucleoside phosphorylase: K7396_13600; purine-nucleoside/S-methyl-5'-thioadenosine phosphorylase / adenosine deaminase: pgeF.
Step 6: Hypoxanthine <=> Xanthine. Hypoxanthine + NAD+ + H2O <=> Xanthine + NADH + H+ (R01768, EC 1.17.1.4). Catalysed by xanthine dehydrogenase YagR molybdenum-binding subunit: K7396_00800, K7396_01345, K7396_04730; xanthine dehydrogenase YagS FAD-binding subunit: K7396_00795, K7396_01350, K7396_04735; xanthine dehydrogenase YagT iron-sulfur-binding subunit: K7396_00790, K7396_01355.
Step 7: Xanthine <=> Urate. Reaction R02103 (K7396_00800, K7396_01345, K7396_04730, K7396_00795, K7396_01350, K7396_04735, K7396_00790, K7396_01355), as in step 1 of module M00546.

Menaquinone biosynthesis, futalosine pathway (module M00930, complete in this genome):
Step 1: Chorismate <=> 3-[(1-Carboxyvinyl)oxy]benzoate. Chorismate <=> 3-[(1-Carboxyvinyl)oxy]benzoate + H2O (R10666, EC 4.2.1.151). Catalysed by chorismate dehydratase: K7396_19805, K7396_33655.
Step 2: 3-[(1-Carboxyvinyl)oxy]benzoate <=> 6-Amino-6-deoxyfutalosine. S-Adenosyl-L-methionine + 3-[(1-Carboxyvinyl)oxy]benzoate + H2O <=> 6-Amino-6-deoxyfutalosine + L-Methionine + HCO3- (R10667, EC 2.5.1.120). Catalysed by aminodeoxyfutalosine synthase: mqnE (K7396_19735), mqnE (K7396_33670).
Step 3: 6-Amino-6-deoxyfutalosine <=> Futalosine. 6-Amino-6-deoxyfutalosine + H2O <=> Futalosine + Ammonia (R10695, EC 3.5.4.40). Catalysed by aminodeoxyfutalosine deaminase: K7396_10110.
Step 4: Futalosine <=> Dehypoxanthine futalosine. Futalosine + H2O <=> Dehypoxanthine futalosine + Hypoxanthine (R08587, EC 3.2.2.26). Catalysed by futalosine hydrolase: K7396_14765.
Step 5: Dehypoxanthine futalosine <=> Cyclic dehypoxanthine futalosine. Dehypoxanthine futalosine + S-Adenosyl-L-methionine <=> Cyclic dehypoxanthine futalosine + 5'-Deoxyadenosine + L-Methionine (R08588, EC 1.21.98.1). Catalysed by cyclic dehypoxanthinyl futalosine synthase: mqnC (K7396_19825), mqnC (K7396_33660).
Step 6: Cyclic dehypoxanthine futalosine <=> 1,4-Dihydroxy-6-naphthoate. Cyclic dehypoxanthine futalosine <=> 1,4-Dihydroxy-6-naphthoate + Glycerone (R08589, EC 4.1.99.29). Catalysed by 5,8-dihydroxy-2-naphthoate synthase: K7396_14770, K7396_33680.

Ornithine-ammonia cycle (module M00978, complete in this genome):
Step 1: Ammonia <=> L-Glutamine. ATP + L-Glutamate + Ammonia <=> ADP + Orthophosphate + L-Glutamine (R00253, EC 6.3.1.2). Catalysed by glutamine synthetase: K7396_06040, glnA (K7396_25760), K7396_25925, glnA (K7396_25975), K7396_28900.
Step 2: L-Glutamine <=> Carbamoyl phosphate. 2 ATP + L-Glutamine + HCO3- + H2O <=> 2 ADP + Orthophosphate + L-Glutamate + Carbamoyl phosphate (R00575, EC 6.3.5.5). Catalysed by carbamoyl-phosphate synthase large subunit: carB (K7396_29665), carB (K7396_34300); carbamoyl-phosphate synthase small subunit: carA (K7396_29660), carA (K7396_34305).
Step 3: Carbamoyl phosphate <=> L-Citrulline. Carbamoyl phosphate + L-Ornithine <=> Orthophosphate + L-Citrulline (R01398, EC 2.1.3.3). Catalysed by ornithine carbamoyltransferase: argF (K7396_08790).
Step 4: L-Citrulline <=> N-(L-Arginino)succinate. ATP + L-Citrulline + L-Aspartate <=> AMP + Diphosphate + N-(L-Arginino)succinate (R01954, EC 6.3.4.5). Catalysed by argininosuccinate synthase: K7396_29195.
Step 5: N-(L-Arginino)succinate <=> L-Arginine. N-(L-Arginino)succinate <=> Fumarate + L-Arginine (R01086, EC 4.3.2.1). Catalysed by argininosuccinate lyase: argH (K7396_29200).
Step 6: L-Arginine <=> CO2 + Ammonia. L-Arginine + 2 H2O <=> L-Ornithine + CO2 + 2 Ammonia (R13308, EC 3.5.3.27). Catalysed by arginine dihydrolase: K7396_16715.

Ornithine biosynthesis, glutamate => ornithine (module M00028, complete in this genome):
Step 1: L-Glutamate <=> N-Acetyl-L-glutamate. Acetyl-CoA + L-Glutamate <=> CoA + N-Acetyl-L-glutamate (R00259, EC 2.3.1.1). Catalysed by amino-acid N-acetyltransferase: K7396_15735; glutamate N-acetyltransferase / amino-acid N-acetyltransferase: argJ (K7396_29155); N-acetylglutamate synthase: K7396_12615.
Step 2: N-Acetyl-L-glutamate <=> N-Acetyl-L-glutamate 5-phosphate. ATP + N-Acetyl-L-glutamate <=> ADP + N-Acetyl-L-glutamate 5-phosphate (R02649, EC 2.7.2.8). Catalysed by acetylglutamate kinase: argB (K7396_29160).
Step 3: N-Acetyl-L-glutamate 5-phosphate <=> N-Acetyl-L-glutamate 5-semialdehyde. N-Acetyl-L-glutamate 5-semialdehyde + Orthophosphate + NADP+ <=> N-Acetyl-L-glutamate 5-phosphate + NADPH + H+ (R03443, EC 1.2.1.38). Catalysed by N-acetyl-gamma-glutamyl-phosphate reductase: argC (K7396_29150).
Step 4: N-Acetyl-L-glutamate 5-semialdehyde <=> N-Acetylornithine. N-Acetylornithine + 2-Oxoglutarate <=> N-Acetyl-L-glutamate 5-semialdehyde + L-Glutamate (R02283, EC 2.6.1.11). Catalysed by acetylornithine/N-succinyldiaminopimelate aminotransferase: K7396_29165.
Step 5: N-Acetylornithine <=> L-Ornithine. N-Acetylornithine + L-Glutamate <=> L-Ornithine + N-Acetyl-L-glutamate (R02282, EC 2.3.1.35). Catalysed by glutamate N-acetyltransferase / amino-acid N-acetyltransferase: argJ.

Guanine ribonucleotide biosynthesis, IMP => GDP,GTP (module M00050, complete in this genome):
Step 1: IMP <=> Xanthosine 5'-phosphate. IMP + NAD+ + H2O <=> Xanthosine 5'-phosphate + NADH + H+ (R01130, EC 1.1.1.205). Catalysed by IMP dehydrogenase: guaB (K7396_20530), K7396_20535.
Step 2: Xanthosine 5'-phosphate <=> GMP. ATP + Xanthosine 5'-phosphate + Ammonia <=> AMP + Diphosphate + GMP (R01230, EC 6.3.5.2). Catalysed by GMP synthase (glutamine-hydrolysing): guaA (K7396_14375). Alternatively: ATP + Xanthosine 5'-phosphate + L-Glutamine + H2O <=> AMP + Diphosphate + GMP + L-Glutamate (R01231, EC 6.3.5.2). Catalysed by GMP synthase (glutamine-hydrolysing): guaA.
Step 3: GMP <=> GDP. ATP + GMP <=> ADP + GDP (R00332, EC 2.7.4.8). Catalysed by guanylate kinase: gmk (K7396_29685).
Step 4: GDP <=> GTP. ATP + GDP <=> ADP + GTP (R00330, EC 2.7.4.6). Catalysed by nucleoside-diphosphate kinase: ndk.

Pyrimidine ribonucleotide biosynthesis, UMP => UDP/UTP,CDP/CTP (module M00052, complete in this genome):
Step 1: UMP <=> UDP. ATP + UMP <=> ADP + UDP (R00158, EC 2.7.4.22). Catalysed by uridylate kinase: pyrH (K7396_10205).
Step 2: UDP <=> UTP. ATP + UDP <=> ADP + UTP (R00156, EC 2.7.4.6). Catalysed by nucleoside-diphosphate kinase: ndk.
Step 3: UTP <=> CTP. ATP + UTP + Ammonia <=> ADP + Orthophosphate + CTP (R00571, EC 6.3.4.2). Catalysed by CTP synthase: K7396_27980. Alternatively: ATP + UTP + L-Glutamine + H2O <=> ADP + Orthophosphate + CTP + L-Glutamate (R00573, EC 6.3.4.2). Catalysed by CTP synthase: K7396_27980.
Step 4: CTP <=> CDP. ATP + CDP <=> ADP + CTP (R00570, EC 2.7.4.6). Catalysed by nucleoside-diphosphate kinase: ndk.

Ectoine biosynthesis, aspartate => ectoine (module M00033, complete in this genome):
Step 1: L-Aspartate <=> 4-Phospho-L-aspartate. Reaction R00480 (K7396_16600), as in step 1 of module M00016.
Step 2: 4-Phospho-L-aspartate <=> L-Aspartate 4-semialdehyde. Reaction R02291 (K7396_16595, K7396_23820), as in step 2 of module M00016.
Step 3: L-Aspartate 4-semialdehyde <=> L-2,4-Diaminobutanoate. L-Glutamate + L-Aspartate 4-semialdehyde <=> 2-Oxoglutarate + L-2,4-Diaminobutanoate (R06977, EC 2.6.1.76). Catalysed by diaminobutyrate-2-oxoglutarate transaminase: K7396_09490, ectB (K7396_27470).
Step 4: L-2,4-Diaminobutanoate <=> N(gamma)-Acetyldiaminobutyrate. L-2,4-Diaminobutanoate + Acetyl-CoA <=> N(gamma)-Acetyldiaminobutyrate + CoA (R06978, EC 2.3.1.178). Catalysed by L-2,4-diaminobutyric acid acetyltransferase: ectA (K7396_27475).
Step 5: N(gamma)-Acetyldiaminobutyrate <=> Ectoine. N(gamma)-Acetyldiaminobutyrate <=> H2O + Ectoine (R06979, EC 4.2.1.108). Catalysed by L-ectoine synthase: K7396_27465.

Coenzyme A biosynthesis, pantothenate => CoA (module M00120, complete in this genome):
Step 1: Pantothenate <=> D-4'-Phosphopantothenate. ATP + Pantothenate <=> ADP + D-4'-Phosphopantothenate (R03018, EC 2.7.1.33). Catalysed by type I pantothenate kinase: coaA (K7396_20400); type III pantothenate kinase: K7396_15755.
Step 2: D-4'-Phosphopantothenate <=> (R)-4'-Phosphopantothenoyl-L-cysteine. CTP + D-4'-Phosphopantothenate + L-Cysteine <=> CMP + Diphosphate + (R)-4'-Phosphopantothenoyl-L-cysteine (R04231, EC 6.3.2.5). Catalysed by phosphopantothenoylcysteine decarboxylase / phosphopantothenate---cysteine ligase: coaBC (K7396_29695).
Step 3: (R)-4'-Phosphopantothenoyl-L-cysteine <=> Pantetheine 4'-phosphate. (R)-4'-Phosphopantothenoyl-L-cysteine <=> Pantetheine 4'-phosphate + CO2 (R03269, EC 4.1.1.36). Catalysed by phosphopantothenoylcysteine decarboxylase / phosphopantothenate---cysteine ligase: coaBC.
Step 4: Pantetheine 4'-phosphate <=> Dephospho-CoA. ATP + Pantetheine 4'-phosphate <=> Diphosphate + Dephospho-CoA (R03035, EC 2.7.7.3). Catalysed by pantetheine-phosphate adenylyltransferase: coaD (K7396_10435).
Step 5: Dephospho-CoA <=> CoA. ATP + Dephospho-CoA <=> ADP + CoA (R00130, EC 2.7.1.24). Catalysed by dephospho-CoA kinase: coaE (K7396_27040).

Biotin biosynthesis, pimeloyl-ACP/CoA => biotin (module M00123, complete in this genome):
Step 1: Pimeloyl-[acyl-carrier protein] <=> 8-Amino-7-oxononanoate. Pimeloyl-[acyl-carrier protein] + L-Alanine <=> 8-Amino-7-oxononanoate + Acyl-carrier protein + CO2 (R10124, EC 2.3.1.47). Catalysed by 8-amino-7-oxononanoate synthase: K7396_02230.
Step 2: New starting compound: Pimeloyl-CoA <=> 8-Amino-7-oxononanoate. Pimeloyl-CoA + L-Alanine <=> 8-Amino-7-oxononanoate + CoA + CO2 (R03210, EC 2.3.1.47). Catalysed by 8-amino-7-oxononanoate synthase: K7396_02230.
Step 3: 8-Amino-7-oxononanoate <=> 7,8-Diaminononanoate. S-Adenosyl-L-methionine + 8-Amino-7-oxononanoate <=> S-Adenosyl-4-methylthio-2-oxobutanoate + 7,8-Diaminononanoate (R03231, EC 2.6.1.62). Catalysed by adenosylmethionine---8-amino-7-oxononanoate aminotransferase: K7396_02240.
Step 4: 7,8-Diaminononanoate <=> Dethiobiotin. ATP + 7,8-Diaminononanoate + CO2 <=> ADP + Orthophosphate + Dethiobiotin (R03182, EC 6.3.3.3). Catalysed by dethiobiotin synthetase: bioD (K7396_02245).
Step 5: Dethiobiotin <=> Biotin. Dethiobiotin + Sulfur donor + 2 S-Adenosyl-L-methionine + 2 e- + 2 H+ <=> Biotin + 2 L-Methionine + 2 5'-Deoxyadenosine (R01078, EC 2.8.1.6). Catalysed by biotin synthase: bioB (K7396_02235).

Assimilatory sulfate reduction, sulfate => H2S (module M00176, complete in this genome):
Step 1: Sulfate <=> Adenylyl sulfate. ATP + Sulfate <=> Diphosphate + Adenylyl sulfate (R00529, EC 2.7.7.4). Catalysed by sulfate adenylyltransferase subunit 1: K7396_08255; sulfate adenylyltransferase subunit 2: cysD (K7396_08250).
Step 2: Adenylyl sulfate <=> 3'-Phosphoadenylyl sulfate. ATP + Adenylyl sulfate <=> ADP + 3'-Phosphoadenylyl sulfate (R00509, EC 2.7.1.25). Catalysed by adenylylsulfate kinase: cysC (K7396_08245), K7396_33630.
Step 3: 3'-Phosphoadenylyl sulfate <=> Sulfite. Thioredoxin + 3'-Phosphoadenylyl sulfate <=> Thioredoxin disulfide + Sulfite + Adenosine 3',5'-bisphosphate (R02021, EC 1.8.4.8). Catalysed by phosphoadenosine phosphosulfate reductase: K7396_08240.
